One subsystem of SRR9220670.asm1 (Gibbons-Lab/2021_microbiome_course_data), a genome-scale metabolic model of an organism or community that the file does not name: 3 reactions and 3 genes.
The model file names no subsystems; reactions are grouped by the subsystem or pathway that their identifiers have in BiGG, VMH, KEGG or MetaCyc, so a group may be only a fragment of its pathway.

1. CHOLD3
   Choline + NADP+ → Betaine aldehyde + H+ + NADPH  (cytosol)
   Genes: k141_29_29 or k141_2_45

2. Betaine-aldehyde dehydrogenase, EC 1.2.1.8
   Betaine aldehyde + H2O + NAD+ → Glycine betaine + 2 H+ + NADH  (cytosol)

3. 2-Oxobutanoate dehydrogenase, cytosolic
   2-Oxobutanoate + CoA + NAD+ → CO2 + NADH + Propanoyl-CoA  (cytosol)
   Genes: k141_70_1

Subsystem: Glycine, serine and threonine metabolism